AGORA2 Escherichia coli BCE019 MS 13: Methionine and cysteine metabolism
Organism: Escherichia coli BCE019 MS 13
27 reactions and 36 genes.

reaction | equation | compartment | EC | gene rule | PMID
Methyltransferase | 5 Methyltetrahydropteroyltri L glutamate + S-Adenosyl-L-homocysteine + H+ <-> S-Adenosyl-L-methionine + Tetrahydropteroyltri L glutamate | cytosol | 2.1.1.- | ECBCE019MS13_RS04125 or WP_000153907.1 | -
S-adenosyl-L-methionine:S-adenosyl-L-methionine 3-amino-3-carboxypropyltransferase | 3 S-Adenosyl-L-methionine <-> 3 5-Methylthioadenosine + 4 H+ + Nicotianamine | cytosol | - | ECBCE019MS13_RS11830 | -
S-adenosylhomocysteine nucleosidase reversible | S-Adenosyl-L-homocysteine + H2O <-> Adenine + S-Ribosyl-L-homocysteine | cytosol | 3.2.2.9 | ECBCE019MS13_RS22735 and ECBCE019MS13_RS22735 | -
S-ribosylhomocysteine cleavage enzyme | S-Ribosyl-L-homocysteine -> 4,5-dihydroxy-2,3-pentanedione + L-homocysteine | cytosol | 4.4.1.21 | ECBCE019MS13_RS10450 or WP_001130211.1 | -
Cystathionine Beta-Synthase | L-homocysteine + L-serine -> L-cystathionine + H2O | cytosol | 4.2.1.22 | 1116115.3.2571_5.peg or 1116115.3.2580_7.peg | -
cystathionine b-lyase | L-cystathionine + H2O -> L-homocysteine + Ammonium + Pyruvate | cytosol | 4.4.1.8 | 1116115.3.3309_18.peg | -
Methionine Synthase | 5-Methyltetrahydrofolate + L-homocysteine -> H+ + L-methionine + 5,6,7,8-Tetrahydrofolate | cytosol | 2.1.1.13 | 1116115.3.4461.peg | -
Methionine Adenosyltransferase | ATP + H2O + L-methionine -> S-Adenosyl-L-methionine + phosphate + Diphosphate | cytosol | 2.5.1.6 | ECBCE019MS13_RS09250 | -
methionine g lyase | H2O + L-methionine -> 2-Oxobutanoate + Methanethiol + Ammonium | cytosol | 4.4.1.11 | ECBCE019MS13_RS14255 | -
O-succinylhomoserine lyase (elimination), reversible | H2O + O-Succinyl-L-homoserine <-> 2-Oxobutanoate + H+ + Ammonium + Succinate | cytosol | 4.2.99.9 | WP_001699468.1 or ECBCE019MS13_RS03640 | -
O-succinylhomoserine lyase reversible | L-cysteine + O-Succinyl-L-homoserine <-> L-cystathionine + H+ + Succinate | cytosol | 4.2.99.9 | WP_001699468.1 or ECBCE019MS13_RS03640 | -
L-methionine methanethiol-lyase | L-methionine <-> 2-Aminobut-2-enoate + Methanethiol | cytosol | - | ECBCE019MS13_RS14255 | -
L-methionine-S-oxide reductase, reversible | L-Methionine Sulfoxide + Reduced thioredoxin <-> H2O + L-methionine + Oxidized thioredoxin | cytosol | 1.8.4.13, 1.8.4.14 | ECBCE019MS13_RS02290 | -
cysteine synthase (Thiosulfate) | O-Acetyl-L-serine + Reduced thioredoxin + thiosulfate(2-) <-> Acetate + L-cysteine + H+ + Sulfite + Oxidized thioredoxin | cytosol | 2.5.1.47 | ECBCE019MS13_RS11830 | -
Cysteine Desulfhydrase | L-cysteine + H2O -> Hydrogen sulfide + Ammonium + Pyruvate | cytosol | 4.4.1.1 | ECBCE019MS13_RS08525 or WP_001655831.1 | -
cysteine synthase | O-Acetyl-L-serine + Hydrogen sulfide -> Acetate + L-cysteine + H+ | cytosol | 2.5.1.47 | 1116115.3.2571_5.peg or 1116115.3.2580_7.peg | -
O-Acetyl-L-homoserine succinate-lyase (adding cysteine) | O-Acetyl-L-homoserine + L-cysteine -> Acetate + L-cystathionine + H+ | cytosol | 2.5.1.48 | 1116115.3.4392.peg | -
3-sulfolactate bisulfite-lyase | 3-Sulfolactate <-> H+ + Pyruvate + Sulfite | cytosol | - | ECBCE019MS13_RS15810 or WP_001397342.1 | -
3-Mercaptopyruvate:Cyanide Sulfurtransferase | 3-mercaptopyruvate + Sulfite -> Pyruvate + thiosulfate(2-) | cytosol | 2.8.1.2 | WP_001412877.1 or ECBCE019MS13_RS19910 | -
5 methyltetrahydropteroyltriglutamate homocysteine S methyltransferase | 5 Methyltetrahydropteroyltri L glutamate + L-homocysteine -> L-methionine + Tetrahydropteroyltri L glutamate | cytosol | 2.1.1.14 | 1116115.3.4288_18.peg | -
homoserine O-succinyltransferase | L-homoserine + Succinyl-CoA -> CoA + O-Succinyl-L-homoserine | cytosol | 2.3.1.46 | 1116115.3.4455.peg | -
3-Mercaptolactate:NAD+ Oxidoreductase | 3-Mercaptolactate + NAD+ <-> H+ + 3-mercaptopyruvate + NADH | cytosol | 1.1.1.27 | ECBCE019MS13_RS05310 | -
3-Mercaptopyruvate Sulfurtransferase | hydrogen cyanide + 3-mercaptopyruvate -> H+ + Pyruvate + thiocyanate | cytosol | 2.8.1.2 | ECBCE019MS13_RS19910 or WP_001412877.1 | -
RE3009C | Phosphoadenosine phosphosulfate + Reduced thioredoxin -> 2 H+ + adenosine 3,5-bismonophosphate(4-) + Sulfite + Oxidized thioredoxin | cytosol | - | (ECBCE019MS13_RS10080 and unknown gene) or (WP_000213028.1 or WP_001416376.1) | -
Serine acetyltransferase (EC 2.3.1.30) | Acetyl-CoA + L-serine -> O-Acetyl-L-serine + CoA | cytosol | 2.3.1.30 | 1116115.3.1800_1.peg or 1116115.3.358_4.peg or 1116115.3.4041_1.peg | -
2-keto-4-methylthiobutyrate transamination | 2-keto-4-methylthiobutyrate + L-glutamate -> 2-Oxoglutarate + L-methionine | cytosol | 2.6.1.5, 2.6.1.57 | ECBCE019MS13_RS20810 | -
L-Serine Ammonia-Lyase Ec:4.3.1.17 | L-serine -> Ammonium + Pyruvate | cytosol | 4.3.1.17 | WP_000622130.1 or ((ECBCE019MS13_RS08045 or ECBCE019MS13_RS09895 or ECBCE019MS13_RS14795) and (ECBCE019MS13_RS08045 or ECBCE019MS13_RS09895 or ECBCE019MS13_RS14795)) | -

Genes: ECBCE019MS13_RS04125, WP_000153907.1, ECBCE019MS13_RS22735, ECBCE019MS13_RS11830, ECBCE019MS13_RS08525, WP_001655831.1, 1116115.3.2571_5.peg, 1116115.3.2580_7.peg, 1116115.3.3309_18.peg, WP_001412877.1, ECBCE019MS13_RS19910, 1116115.3.4455.peg, ECBCE019MS13_RS05310, ECBCE019MS13_RS09250, 1116115.3.4392.peg, ECBCE019MS13_RS14255, 1116115.3.4461.peg, ECBCE019MS13_RS02290, 1116115.3.4288_18.peg, ECBCE019MS13_RS10080, WP_000213028.1, WP_001416376.1, ECBCE019MS13_RS10450, WP_001130211.1, 1116115.3.1800_1.peg, 1116115.3.358_4.peg, 1116115.3.4041_1.peg, WP_001699468.1, ECBCE019MS13_RS03640, ECBCE019MS13_RS15810, WP_001397342.1, ECBCE019MS13_RS20810, WP_000622130.1, ECBCE019MS13_RS08045, ECBCE019MS13_RS09895, ECBCE019MS13_RS14795